One subsystem of ModelinRefCondition_dgdg180_c (bgoli/cbmpy-dev), a genome-scale metabolic model of an organism or community that the file does not name: 3 reactions.
The model file names no subsystems; reactions are grouped by the subsystem or pathway that their identifiers have in BiGG, VMH, KEGG or MetaCyc, so a group may be only a fragment of its pathway.

1. beta-ketoacyl-ACP synthase, EC 2.3.1.-, 2.3.1.179, 2.3.1.180
   H+ + Malonyl-[acyl-carrier protein] + Acetyl-ACP → CO2 + Acetoacetyl-ACP + acyl carrier protein  (cytosol)

2. Malonyl-CoA-ACP transacylase, EC 2.3.1.-, 2.3.1.0, 2.3.1.39
   acyl carrier protein + Malonyl-CoA ⇌ Malonyl-[acyl-carrier protein] + CoA  (cytosol)

3. beta-ketoacyl-ACP synthase (2), EC 2.3.1.180
   H+ + Malonyl-[acyl-carrier protein] + Acetyl-CoA → CO2 + Acetoacetyl-ACP + CoA  (cytosol)

Subsystem: Membrane Lipid Metabolism